Organism: Mus musculus
Category: Metabolite Pathway / Metabolic
Propagated by homology from PW043420

Description:
A triglyceride (TG, triacylglycerol, TAG, or triacylglyceride) is an ester derived from glycerol and three fatty acids. Triglycerides are the main constituents of body fat in humans and other animals, as well as vegetable fat. They are also present in the blood to enable the bidirectional transference of adipose fat and blood glucose from the liver, and are a major component of human skin oils. (Wikipedia) De novo biosynthesis of triglycerides is also known as the phosphatidic acid pathway, and it is mainly associated with the liver and adipose tissue. All membrane-localized enzymes are coloured dark green in the image. First, dihydroxyacetone phosphate (or glycerone phosphate) from glycolysis is used by the cytosolic enzyme glycerol-3-phosphate dehydrogenase [NAD(+)] to synthesize sn-glycerol 3-phosphate. Second, the mitochondrial outer membrane enzyme glycerol-3-phosphate acyltransferase esterifies an acyl-group to the sn-1 position of sn-glycerol 3-phosphate to form 1-acyl-sn-glycerol 3-phosphate (lysophosphatidic acid or LPA). The next three steps are localized to the endoplasmic reticulum membrane. The enzyme 1-acyl-sn-glycerol-3-phosphate acyltransferase converts LPA into phosphatidic acid (1,2-diacyl-sn-glycerol 3-phosphate) by esterifying an acyl-group to the sn-2 position of the glycerol backbone. Next, magnesium-dependent phosphatidate phosphatase catalyzes the conversion of phosphatidic acid into diacylglycerol. Last, the enzyme diacylglycerol O-acyltransferase synthesizes triacylglycerol from diacylglycerol and a fatty acyl-CoA.

Proteins:
Glycerol-3-phosphate dehydrogenase [NAD(+)], cytoplasmic (Gpd1, P13707)

Metabolites:
Coenzyme A; DG(i-24:0/13:0/0:0); Dihydroxyacetone phosphate; Glycerol 3-phosphate; Hydrogen Ion; Isotetracosanoyl-CoA; LysoPA(i-24:0/0:0); NAD; NADH; Nonadecanoyl-CoA; PA(i-24:0/13:0); Phosphate; TG(i-24:0/13:0/19:0); Tridecanoyl-CoA; Water

Reactions among these elements:
1. Dihydroxyacetone phosphate + NADH => Glycerol 3-phosphate + NAD; catalyst: Glycerol-3-phosphate dehydrogenase [NAD(+)], cytoplasmic (Gpd1)
2. Isotetracosanoyl-CoA + Glycerol 3-phosphate => Coenzyme A + LysoPA(i-24:0/0:0); catalyst: Glycerol-3-phosphate acyltransferase (Gpam)
3. LysoPA(i-24:0/0:0) + Tridecanoyl-CoA => Coenzyme A + PA(i-24:0/13:0); catalyst: 1-Acyl-sn-glycerol-3-phosphate acyltransferase (Agpat2)
4. PA(i-24:0/13:0) + Water => DG(i-24:0/13:0/0:0) + Phosphate; catalyst: Phosphatidate phosphatase (Lpin1)
5. DG(i-24:0/13:0/0:0) + Nonadecanoyl-CoA => TG(i-24:0/13:0/19:0) + Coenzyme A; catalyst: Diacylglycerol O-acyltransferase

References:
PMID 3027100, PMID 3755721, PMID 3015943, PMID 1721057, PMID 16682971, PMID 16141072, PMID 9299423, PMID 14656967, PMID 15367102, PMID 11792863, PMID 11138012, PMID 9789033

Pathway: De Novo Triacylglycerol Biosynthesis TG(i-24:0/13:0/19:0) (SMP0149471, PW151140)